Alanine and Aspartate Metabolism in Corynebacterium glutamicum ATCC 13032
Subsystem of iCW773_fewerdemands_psilocybin - Copy (27410/group-assignment-2021-Group-13-Psilocybin-production-in-Corynebacterium-glutamicum), a genome-scale metabolic model of Corynebacterium glutamicum ATCC 13032. It holds 8 reactions and 7 genes.
The model file names no subsystems; reactions are grouped by the subsystem or pathway that their identifiers have in BiGG, VMH, KEGG or MetaCyc, so a group may be only a fragment of its pathway.

reaction | equation | compartment | EC | gene rule | PMID
ALAR: alanine racemase | L_Alanine → D_Alanine | cytosol | 5.1.1.1 | cg0681 | -
DAAD: D_Amino acid dehydrogenase | D_Alanine + Flavin adenine dinucleotide oxidized + H2O → Flavin adenine dinucleotide reduced + Ammonium + Pyruvate | cytosol | 1.4.99.1 | cg3340 | - Closed in the default model.
ALATA_L: L_alanine transaminase | L_Glutamate + Pyruvate → 2-Oxoglutarate + L_Alanine | cytosol | 2.6.1.2 | cg3149 | -
ASNN: L_asparaginase | L_Asparagine + H2O → L_Aspartate + Ammonium | cytosol | 3.5.1.1, 3.5.1.38, 3.5.5.4 | cg2352 | -
ASNS1: asparagine synthase (glutamine-hydrolysing) | L_Aspartate + ATP + L_Glutamine + H2O → AMP + L_Asparagine + L_Glutamate + H+ + Diphosphate | cytosol | 6.3.5.4 | cg2410 | -
ASPTA: aspartate transaminase | L_Glutamate + Oxaloacetate → 2-Oxoglutarate + L_Aspartate | cytosol | 2.6.1.1 | cg0294 | -
ASNS2: asparagine synthetase | L_Aspartate + ATP + Ammonium → AMP + L_Asparagine + H+ + Diphosphate | cytosol | 6.3.1.1, 6.3.5.4 | cg2410 | -
ASPT: L_aspartase | L_Aspartate → Fumarate + Ammonium | cytosol | 4.3.1.1 | cg1697 | -